Cardiolipin Biosynthesis CL(11:0/15:0/a-17:0/a-17:0) (SMP0184497, PW186189)

Organism: Homo sapiens
Category: Metabolite Pathway / Metabolic

Summary:
Cardiolipin (CL) is an important component of the inner mitochondrial membrane where it constitutes about 20% of the total lipid composition. It is essential for the optimal function of numerous enzymes that are involved in mitochondrial energy metabolism (Wikipedia). Cardiolipin biosynthesis occurs mainly in the mitochondria, but there also exists an alternative synthesis route for CDP-diacylglycerol that takes place in the endoplasmic reticulum. This second route may supplement this pathway. All membrane-localized enzymes are coloured dark green in the image. First, dihydroxyacetone phosphate (or glycerone phosphate) from glycolysis is used by the cytosolic enzyme glycerol-3-phosphate dehydrogenase [NAD(+)] to synthesize sn-glycerol 3-phosphate. Second, the mitochondrial outer membrane enzyme glycerol-3-phosphate acyltransferase esterifies an acyl-group to the sn-1 position of sn-glycerol 3-phosphate to form 1-acyl-sn-glycerol 3-phosphate (lysophosphatidic acid or LPA). Third, the enzyme 1-acyl-sn-glycerol-3-phosphate acyltransferase converts LPA into phosphatidic acid (PA or 1,2-diacyl-sn-glycerol 3-phosphate) by esterifying an acyl-group to the sn-2 position of the glycerol backbone. PA is then transferred to the inner mitochondrial membrane to continue cardiolipin synthesis. Fourth, magnesium-dependent phosphatidate cytidylyltransferase catalyzes the conversion of PA into CDP-diacylglycerol. Fifth, CDP-diacylglycerol--glycerol-3-phosphate 3-phosphatidyltransferase synthesizes phosphatidylglycerophosphate (PGP). Sixth, phosphatidylglycerophosphatase and protein-tyrosine phosphatase dephosphorylates PGP to form phosphatidylglycerol (PG). Last, cardiolipin synthase catalyzes the synthesis of cardiolipin by transferring a phosphatidyl group from a second CDP-diacylglycerol to PG. It requires a divalent metal cation cofactor.

Reactions among these elements:
1. Dihydroxyacetone phosphate + NADH => Glycerol 3-phosphate + NAD; catalyst: Glycerol-3-phosphate dehydrogenase [NAD(+)], cytoplasmic (GPD1)

Proteins:
Glycerol-3-phosphate dehydrogenase [NAD(+)], cytoplasmic (GPD1, P21695); 1-Acyl-sn-glycerol-3-phosphate acyltransferase epsilon (AGPAT5, Q9NUQ2); Phosphatidate cytidylyltransferase 2 (CDS2, O95674); CDP-diacylglycerol--glycerol-3-phosphate 3-phosphatidyltransferase, mitochondrial (PGS1, Q32NB8); Phosphatidylglycerophosphatase and protein-tyrosine phosphatase 1 (PTPMT1, Q8WUK0); Cardiolipin synthase (CRLS1, Q9UJA2); Glycerol-3-phosphate acyltransferase

Genes in the diagram:
GPAM

Metabolites:
CDP-DG(a-17:0/a-17:0); Coenzyme A; Cytidine monophosphate; Cytidine triphosphate; Dihydroxyacetone phosphate; Glycerol 3-phosphate; Hydrogen Ion; NAD; NADH; Pentadecanoyl-CoA; PG(16:0/16:0); Phosphate; Pyrophosphate; Undecanoyl-CoA; Water

References:
PMID 16678169, PMID 21173190, PMID 22409430, PMID 16460752, PMID 24549054, PMID 7772607, PMID 14702039, PMID 17974005